AGORA2 Streptococcus pneumoniae PNI0006: Lysine metabolism
Organism: Streptococcus pneumoniae PNI0006
8 reactions and 7 genes.

1. 4-hydroxy-tetrahydrodipicolinate synthase
   L-Aspartate 4-semialdehyde + Pyruvate <-> 4-hydroxy-tetrahydrodipicolinate + Water + proton  (cytosol)
   Genes: 1159088.3.1009.peg

2. 4-hydroxy-tetrahydrodipicolinate reductase
   4-hydroxy-tetrahydrodipicolinate + proton + Nicotinamide adenine dinucleotide - reduced <-> Water + Nicotinamide adenine dinucleotide + 2,3,4,5-Tetrahydrodipicolinate  (cytosol)
   Genes: 1159088.3.1509.peg

3. L,L-diaminopimelate aminotransferase (irreversible)
   L-glutamate + Water + proton + 2,3,4,5-Tetrahydrodipicolinate -> LL-2,6-Diaminoheptanedioate + 2-Oxoglutarate  (cytosol)
   Genes: 1159088.3.1877.peg

4. Acetyl-L,L-diaminopimelate aminotransferase, EC 2.6.1.-
   2-Oxoglutarate + N6-Acetyl-LL-2,6-diaminoheptanedioate <-> N Acetyl L 2 amino 6 oxopimelate + L-glutamate  (cytosol)
   Genes: 1159088.3.1876.peg

5. 2,3,4,5-Tetrahydrodipicolinate conversion to L-2-Amino-6-oxopimelate (spontaneous)
   Water + proton + 2,3,4,5-Tetrahydrodipicolinate -> L-2-Amino-6-oxopimelate  (cytosol)

6. N-acetyl-L,L-diaminopimelate deacetylase irreversible
   Water + N6-Acetyl-LL-2,6-diaminoheptanedioate -> LL-2,6-Diaminoheptanedioate + Acetate  (cytosol)
   Genes: PNI0006_RS12190

7. diaminopimelate decarboxylase, EC 4.1.1.20
   meso-2,6-Diaminoheptanedioate + proton -> Carbon dioxide + L-lysine  (cytosol)
   Genes: PNI0006_RS13655

8. lysine decarboxylase, EC 4.1.1.18
   proton + L-lysine -> 1,5-Diaminopentane + Carbon dioxide  (cytosol)
   Genes: PNI0006_RS07480